One subsystem of AGORA2 Staphylococcus aureus subsp aureus CBD 635, a genome-scale metabolic model of Staphylococcus aureus subsp aureus CBD 635, version 2.01: 11 reactions and 10 genes.

1. acyl-carrier protein synthase, EC 2.7.8.7
   apoprotein + Coenzyme A → acyl carrier protein + proton + adenosine 3,5-bismonophosphate(4-)  (cytosol)
   Genes: L230_RS27995

2. 3-methyl-2-oxobutanoate hydroxymethyltransferase, EC 2.1.2.11
   3-methyl-2-oxobutanoate + Water + 5,10-Methylenetetrahydrofolate → 2-Dehydropantoate + 5,6,7,8-Tetrahydrofolate  (cytosol)
   Genes: 1331008.3.785.peg

3. 2-dehydropantoate 2-reductase, EC 1.1.1.169
   2-Dehydropantoate + proton + Nicotinamide adenine dinucleotide phosphate - reduced → Nicotinamide adenine dinucleotide phosphate + (R)-Pantoate  (cytosol)
   Genes: 1331008.3.462.peg or 1331008.3.786.peg

4. pantothenate synthase, EC 6.3.2.1
   beta-alanine + ATP + (R)-Pantoate → AMP + proton + (R)-Pantothenate + Diphosphate  (cytosol)
   Genes: 1331008.3.784.peg

5. Pantothenate Kinase, EC 2.7.1.33
   ATP + (R)-Pantothenate → D-4-Phosphopantothenate + ADP + proton  (cytosol)
   Genes: 1331008.3.2277_8.peg

6. Phosphopantothenate-Cysteine Ligase, EC 6.3.2.-, 6.3.2.5
   D-4-Phosphopantothenate + ATP + L-cysteine → N-((R)-4-Phosphopantothenoyl)-L-cysteine + AMP + proton + Diphosphate  (cytosol)
   Genes: L230_RS20185

7. Phosphopantothenoylcysteine Decarboxylase, EC 4.1.1.36
   N-((R)-4-Phosphopantothenoyl)-L-cysteine + proton → Carbon dioxide + Pantetheine 4-phosphate  (cytosol)
   Genes: 1331008.3.1065.peg

8. Phosphopantetheine Adenylyltransferase (Ec 2.7.7.3)
   ATP + proton + Pantetheine 4-phosphate → Dephospho-CoA + Diphosphate  (cytosol)
   Genes: 1331008.3.2377_15.peg

9. Dephospho Coenzyme A Kinase, EC 2.7.1.24
   ATP + Dephospho-CoA → ADP + Coenzyme A + proton  (cytosol)
   Genes: 1331008.3.91_12.peg

10. ATP:Pantothenate 4-Phosphotransferase, EC 2.7.1.33
   ATP + pantetheine ⇌ ADP + proton + Pantetheine 4-phosphate  (cytosol)
   Genes: 1331008.3.2277_8.peg

11. (R)-4-Phosphopantothenate:L-Cysteine Ligase Ec:6.3.2.5
   D-4-Phosphopantothenate + CTP + L-cysteine → N-((R)-4-Phosphopantothenoyl)-L-cysteine + CMP + proton + Diphosphate  (cytosol)
   Genes: 1331008.3.1065.peg

Genes: L230_RS27995, 1331008.3.91_12.peg, 1331008.3.462.peg, 1331008.3.786.peg, 1331008.3.785.peg, 1331008.3.784.peg, 1331008.3.2277_8.peg, 1331008.3.1065.peg, L230_RS20185, 1331008.3.2377_15.peg

Subsystem: CoA synthesis